Results_151012_ethanol_0.25_iMM904_NADcorrected_1127_FTHFLm_YPEtoh (tlawrence3/Tasmanian-Devil), a genome-scale metabolic model of Saccharomyces cerevisiae S288C: subsystems with one or two reactions
The model file names no subsystems; reactions are grouped by the subsystem or pathway that their identifiers have in BiGG, VMH, KEGG or MetaCyc, so a group may be only a fragment of its pathway.

Propanoate metabolism
1. 2 HydroxybutyrateNAD oxidoreductase (R_2HBO), EC 1.1.1.27
   2_Hydroxybutyrate + NAD+ ⇌ 2_Oxobutanoate + H + Nicotinamide adenine dinucleotide reduced  (cytosol)

Quinone Biosynthesis
1. 3 Hexaprenyl 4 hydroxy 5 methoxybenzoate decarboxylase  mitochondrial (R_3HPH5MBDCm), EC 4.1.1
   3 Hexaprenyl 4 hydroxy 5 methoxybenzoate → 2 Hexaprenyl 6 methoxyphenol + CO2  (mitochondrion)
2. 3 Hexaprenyl 4 5 dihydroxybenzoate hydroxylase  mitochondrial (R_3OPHB5Hm)
   3 Hexaprenyl 4 hydroxybenzoate + 0.5 O2 → 3 Hexaprenyl 4 5 dihydroxybenzoate  (cytosol)

Transport of unknown mechanism
1. 4 Aminobenzoate mitochondrial transport via diffusion (R_4ABZt)
   4_Aminobenzoate [cytosol] ⇌ 4_Aminobenzoate [extracellular space]

Heme Biosynthesis
1. 5 Aminolevulinate mitochondrial transport (R_5AOPtm)
   5 Amino 4 oxopentanoate [cytosol] ⇌ 5 Amino 4 oxopentanoate [mitochondrion]
2. Protoporphyrinogen IX mitochondrial transport (R_PPPG9tm)
   Protoporphyrinogen_IX [cytosol] ⇌ Protoporphyrinogen_IX [mitochondrion]

Other Amino Acid Metabolism
1. 4 acetamidobutyrate deacetylase (R_AABTN), EC 3.5.1.63
   4_Acetamidobutanoate + H2O → 4_Aminobutanoate + Acetate  (cytosol)

Lysine metabolism
1. 2 aminoadipate transaminase (R_AATA), EC 2.6.1.39
   2_Oxoadipate + L_Glutamate ⇌ L 2 Aminoadipate + 2_Oxoglutarate  (cytosol)

Purine metabolism
1. Adenylate kinase  mitochondrial (R_ADK1m), EC 2.7.4.3
   AMP + ATP ⇌ 2 ADP  (mitochondrion)
   Genes: ADK2 [YER170W]
2. Nucleoside diphosphate kinase  ATPIDP (R_NDPK9), EC 2.7.4.6
   ATP + IDP ⇌ ADP + ITP  (cytosol)
   Genes: YNK1 [YKL067W]

Glycine and Serine Metabolism
1. Alanine glyoxylate aminotransferase  irreversible (R_AGTi), EC 2.6.1.44
   L_Alanine + Glyoxylate → Glycine + Pyruvate  (cytosol)
   Genes: AGX1 [YFL030W]

Alanine and Aspartate Metabolism
1. L-alanine transaminase (R_ALATA_L), EC 2.6.1.2
   2_Oxoglutarate + L_Alanine ⇌ L_Glutamate + Pyruvate  (cytosol)
   Genes: ALT2 [YDR111C]
2. Aspartate transaminase (R_ASPTA), EC 2.6.1.1
   2_Oxoglutarate + L_Aspartate ⇌ L_Glutamate + Oxaloacetate  (cytosol)
   Genes: AAT2 [YLR027C]

Biomass and maintenance functions
1. ATP maintenance requirement (R_ATPM), EC 3.6.1.15, 3.6.1.3, 3.6.1.5
   ATP + H2O → ADP + H + Phosphate  (cytosol)

Butanoate metabolism
1. R R  butanediol dehydrogenase (R_BTDD_RR), EC 1.1.1.4
   R R 2 3 Butanediol + NAD+ ⇌ R Acetoin + H + Nicotinamide adenine dinucleotide reduced  (cytosol)
   Genes: BDH1 [YAL060W]
2. HCO3 equilibration reaction (R_HCO3E), EC 4.2.1.1
   CO2 + H2O ⇌ H + Bicarbonate  (cytosol)

Sterol Metabolism
1. Cholestenol delta isomerase  lumped reaction (R_CHLSTI), EC 5.3.3.5
   S Adenosyl L methionine + O2 + zymosterol → S Adenosyl L homocysteine + Ergosta 5 7 22 24 28 tetraen 3beta ol + 2 H2O + H  (cytosol)

Pyrimidine metabolism
1. DCMP deaminase (R_DCMPDA), EC 3.5.4.12
   dCMP + H2O + H ⇌ dUMP + Ammonium  (cytosol)
   Genes: DCD1 [YHR144C]

Fatty acid biosynthesis
1. Oleoyl CoA desaturase  n C181CoA   n C182CoA (R_DESAT18_2)
   H + Nicotinamide adenine dinucleotide phosphate reduced + O2 + Octadecenoyl CoA n C181CoA → 2 H2O + NADP+ + Octadecynoyl CoA n C182CoA  (cytosol)

Folate Metabolism
1. 5 formethyltetrahydrofolate cyclo ligase  mitochondrial (R_FTHFCLm), EC 6.3.3.2
   5_Formyltetrahydrofolate + ATP → ADP + 5 10 Methenyltetrahydrofolate + Phosphate  (mitochondrion)

Glycerophospholipid metabolism
1. Glycerol 3 phosphate dehydrogenase  NAD (R_G3PD1ir), EC 1.1.1.8, 1.1.1.94
   Dihydroxyacetone_phosphate + H + Nicotinamide adenine dinucleotide reduced → Glycerol 3 phosphate + NAD+  (cytosol)
   Genes: GPD1 [YDL022W]

Glycerolipid metabolism
1. Glycerol 3 phosphate dehydrogenase  FAD   mitochondrial (R_G3PDm), EC 1.1.5.3, 1.1.99.5
   FAD + Glycerol 3 phosphate → Dihydroxyacetone_phosphate + FADH2  (mitochondrion)
   Genes: GUT2 [YIL155C]

Proline Metabolism
1. L glutamate 5 semialdehyde dehydratase  reversible  mitochondrial (R_G5SADrm)
   L Glutamate 5 semialdehyde ⇌ 1 Pyrroline 5 carboxylate + H2O + H  (mitochondrion)

Galactose metabolism
1. R_GALU
   D Glucose 1 phosphate + H + UTP ⇌ Diphosphate + UDPglucose  (cytosol)
   Genes: UGP1 [YKL035W] or YHL012W

Terpenoid backbone biosynthesis
1. Geranylgeranyltranstransferase (R_GGTT), EC 2.5.1.81
   Geranylgeranyl_diphosphate + Isopentenyl_diphosphate → all trans Pentaprenyl diphosphate + Diphosphate  (cytosol)

Glycolysis / Gluconeogenesis
1. Glycogen phosphorylase (R_GLCP)
   Glycogen + Phosphate → D Glucose 1 phosphate  (cytosol)
   Genes: GPH1 [YPR160W]
2. Glucose-6-phosphate isomerase (R_PGI), EC 5.3.1.9
   D Glucose 6 phosphate ⇌ D Fructose 6 phosphate  (cytosol)
   Genes: PGI1 [YBR196C]

--
1. HCO3 equilibrium reaction  nuclear (R_HCO3En), EC 4.2.1.1
   CO2 + H2O ⇌ H + Bicarbonate  (nucleus)

Anaplerotic Reactions
1. Isocitrate lyase (R_ICL), EC 4.1.3.1
   Isocitrate → Glyoxylate + Succinate  (cytosol)
   Genes: ICL1 [YER065C]
2. Phosphoenolpyruvate carboxykinase (R_PPCK), EC 4.1.1.49
   ATP + Oxaloacetate → ADP + CO2 + Phosphoenolpyruvate  (cytosol)
   Genes: PCK1 [YKR097W]

Methylglyoxal Metabolism
1. Methylglyoxal synthase (R_MGSA), EC 4.2.3.3
   Dihydroxyacetone_phosphate → Methylglyoxal + Phosphate  (cytosol)

NAD Biosynthesis
1. NADP phosphatase (R_NADPPPSm), EC 3.1.3.-, 3.1.3.1, 3.1.3.2
   H2O + NADP+ → NAD+ + Phosphate  (mitochondrion)

TCA cycle
1. Pyruvate carboxylase (R_PC), EC 6.4.1.1
   ATP + Bicarbonate + Pyruvate → ADP + H + Oxaloacetate + Phosphate  (cytosol)
   Genes: PYC1 [YGL062W] or PYC2 [YBR218C]

D-Alanine metabolism
1. Pyruvate peroxisomal transport via proton symport (R_PYRt2p)
   H [cytosol] + Pyruvate [cytosol] ⇌ H [peroxisome] + Pyruvate [peroxisome]

Tryptophan metabolism
1. Quinolinate Synthase  Eukaryotic (R_QUILSYN)
   2 Amino 3 carboxymuconate semialdehyde → H2O + H + Quinolinate  (cytosol)

Methionine and cysteine metabolism
1. R_SERATi
   Acetyl_CoA + L_Serine → O Acetyl L serine + Coenzyme_A  (cytosol)

Methionine Metabolism
1. O-succinylhomoserine lyase (L-cysteine) (R_SHSL1), EC 2.5.1.48
   L_Cysteine + O Succinyl L homoserine → L_Cystathionine + H + Succinate  (cytosol)